Purine metabolism in an organism or community that the file does not name
Subsystem of SRR9205606.asm1 (Gibbons-Lab/2021_microbiome_course_data), a genome-scale metabolic model of an organism or community that the file does not name. It holds 11 reactions and 7 genes.
The model file names no subsystems; reactions are grouped by the subsystem or pathway that their identifiers have in BiGG, VMH, KEGG or MetaCyc, so a group may be only a fragment of its pathway.

1. DGTP:pyruvate 2-O-phosphotransferase, cytosol, EC 2.7.1.40
   DGDP + H+ + Phosphoenolpyruvate -> DGTP + Pyruvate  (cytosol)
   Genes: k141_19_114
   Rhea 30791, 30792; KEGG R01858; MetaNetX MNXR95613

2. ANTDR
   ATP + Reduced FMN -> DATP + FMN C17H19N4O9P + H2O  (cytosol)
   Genes: k141_4_239

3. AP3S
   ADP + ATP + 4 H+ -> P1,P3-Bis(5-adenosyl) triphosphate + Diphosphate  (cytosol)
   Genes: k141_57_53

4. TPHAP
   H2O + P1,P3-Bis(5-adenosyl) triphosphate -> ADP + AMP + 5 H+  (cytosol)

5. ATAH_1
   Allantoate + H2O <-> (-)-Ureidoglycolate + Urea  (cytosol)

6. Deoxyguanosine kinase, EC 2.7.1.113, 2.7.1.145, 2.7.1.74
   ATP + Deoxyguanosine -> ADP + DGMP + H+  (cytosol)
   Genes: k141_132_38
   Rhea 19201, 19202; KEGG R01967; MetaNetX MNXR97323

7. GDPDPKE
   ATP + GTP + 6 H+ -> AMP + PppGpp  (cytosol)
   Genes: k141_87_222

8. PPGPPDPE
   H2O + PppGpp -> GTP + 7 H+ + Diphosphate  (cytosol)
   Genes: k141_87_222

9. Nucleoside diphosphate kinase  ATPIDP, EC 2.7.4.6
   ATP + IDP <-> ADP + ITP  (cytosol)
   Genes: k141_39_31 or k141_93_14
   Rhea 30347, 30348; KEGG R00722; MetaNetX MNXR101941

10. RNTR2_2
   Reduced FMN + GTP -> DGTP + FMN C17H19N4O9P + H2O  (cytosol)
   Genes: k141_4_239

11. DATP:pyruvate O2-phosphotransferase Purine metabolism EC:2.7.1.40
   DADP + H+ + Phosphoenolpyruvate -> DATP + Pyruvate  (cytosol)
   Genes: k141_19_114
   Rhea 30727, 30728; KEGG R01138; MetaNetX MNXR97145

Genes: k141_19_114, k141_4_239, k141_57_53, k141_132_38, k141_87_222, k141_39_31, k141_93_14